One subsystem of AGORA2 Staphylococcus aureus subsp aureus JH9, a genome-scale metabolic model of Staphylococcus aureus subsp aureus JH9, version 2.01: 9 reactions and 8 genes.

reaction | equation | compartment | EC | gene rule | PMID
acetyl-CoA C-acyltransferase (butanoyl-CoA) (r) | Acetyl-CoA + Butanoyl-CoA <=> 3-Oxohexanoyl-CoA + CoA | cytosol | 2.3.1.16 | (SAURJH9_RS01130 or SAURJH9_RS02095 or SAURJH9_RS03225) or (SAURJH9_RS03225 or SAURJH9_RS02095) | -
acetyl-CoA C-acyltransferase (hexanoyl-CoA) (r) | Acetyl-CoA + Hexanoyl-CoA (n-C6:0CoA) <=> 3-Oxooctanoyl-CoA + CoA | cytosol | 2.3.1.16 | SAURJH9_RS01130 or SAURJH9_RS03225 or SAURJH9_RS02095 | -
acetyl-CoA C-acyltransferase (octanoyl-CoA) (r) | Acetyl-CoA + Octanoyl-CoA (n-C8:0CoA) <=> 3-Oxodecanoyl-CoA + CoA | cytosol | 2.3.1.16 | SAURJH9_RS01130 or SAURJH9_RS02095 or SAURJH9_RS03225 | -
acetyl-CoA C-acyltransferase (decanoyl-CoA) (r) | Acetyl-CoA + Decanoyl-CoA (n-C10:0CoA) <=> 3-Oxododecanoyl-CoA + CoA | cytosol | 2.3.1.16 | SAURJH9_RS03225 or SAURJH9_RS02095 or SAURJH9_RS01130 | -
acetyl-CoA C-acyltransferase (dodecanoyl-CoA) (r) | Acetyl-CoA + Dodecanoyl-CoA (n-C12:0CoA) <=> 3-Oxotetradecanoyl-CoA + CoA | cytosol | 2.3.1.16 | SAURJH9_RS01130 or SAURJH9_RS02095 or SAURJH9_RS03225 | -
acetyl-CoA C-acyltransferase (tetradecanoyl-CoA) (r) | Acetyl-CoA + Tetradecanoyl-CoA (n-C14:0CoA) <=> 3-oxopalmitoyl-CoA(4-) + CoA | cytosol | 2.3.1.16 | SAURJH9_RS03225 or SAURJH9_RS02095 or SAURJH9_RS01130 | -
Acetyl Coenzyme A Carboxylase | Acetyl-CoA + ATP + Bicarbonate => ADP + H+ + Malonyl-CoA + phosphate | cytosol | 6.4.1.2 | SAURJH9_RS08865 or SAURJH9_RS08870 | -
Malonyl Coenzyme A-Acp Transacylase | acyl carrier protein + Malonyl-CoA <=> CoA + Malonyl-[acyl-carrier protein] | cytosol | 2.3.1.85 | SAURJH9_RS06850 | -
Acetyl Coenzyme A Acp Transacylase | acyl carrier protein + Acetyl-CoA <=> Acetyl-ACP + CoA | cytosol | 2.3.1.38 | SAURJH9_RS05235 and SAURJH9_RS05240 | -

Subsystem: Fatty acid oxidation